A KEGG organism pathway
Organism: Neisseria meningitidis G2136 (serogroup B) (Prokaryotes > Bacteria > Betaproteobacteria > Neisseria)
Projected from a reference pathway through KEGG orthologs, so not all of it need apply to this organism.
Only part of this genome's gene assignments is listed here.

## Genes
  NMBG2136_1790: dihydrofolate reductase [K00287; EC 1.5.1.3]
  thyA (NMBG2136_1581): thymidylate synthase [K00560; EC 2.1.1.45]
  NMBG2136_1005: serine hydroxymethyltransferase [K00600; EC 2.1.2.1]

The pathway described above: Folate transport and metabolism - Neisseria meningitidis G2136 (serogroup B)
KEGG pathway nmd04981
Class: Organismal Systems > Digestive system
